pyrimidine ribonucleosides salvage I in an organism or community that the file does not name
Subsystem of BU (cumbof/muODE), a genome-scale metabolic model of an organism or community that the file does not name. It holds 22 reactions and 1 gene.

reaction | equation | compartment | EC | gene rule | PMID
ATP:cytidine 5'-phosphotransferase | ATP + Cytidine -> H+ + ADP + CMP | cytosol | 2.7.1.48, 2.7.1.213 | CP102263_1_3541 | -
UTP:cytidine 5'-phosphotransferase | Cytidine + UTP -> H+ + UDP + CMP | cytosol | 2.7.1.48, 2.7.1.213 | CP102263_1_3541 | -
GTP:cytidine 5'-phosphotransferase | GTP + Cytidine -> H+ + GDP + CMP | cytosol | 2.7.1.48, 2.7.1.213 | CP102263_1_3541 | -
ITP:cytidine 5'-phosphotransferase | Cytidine + ITP -> H+ + CMP + IDP | cytosol | 2.7.1.48, 2.7.1.213 | CP102263_1_3541 | -
dATP:cytidine 5'-phosphotransferase | Cytidine + dATP -> H+ + CMP + dADP | cytosol | 2.7.1.48, 2.7.1.213 | CP102263_1_3541 | -
Cytidine aminohydrolase | H+ + H2O + Cytidine -> NH3 + Uridine | cytosol | 3.5.4.5 | - | -
ATP:uridine 5'-phosphotransferase | ATP + Uridine -> H+ + ADP + UMP | cytosol | 2.7.1.48, 2.7.1.213 | CP102263_1_3541 | -
UTP:uridine 5'-phosphotransferase | UTP + Uridine -> H+ + UMP + UDP | cytosol | 2.7.1.48, 2.7.1.213 | CP102263_1_3541 | -
GTP:uridine 5'-phosphotransferase | GTP + Uridine -> H+ + UMP + GDP | cytosol | 2.7.1.48, 2.7.1.213 | CP102263_1_3541 | -
ITP:uridine 5'-phosphotransferase | ITP + Uridine -> H+ + UMP + IDP | cytosol | 2.7.1.48, 2.7.1.213 | CP102263_1_3541 | -
dATP:uridine 5'-phosphotransferase | Uridine + dATP -> H+ + UMP + dADP | cytosol | 2.7.1.48, 2.7.1.213 | CP102263_1_3541 | -
dGTP:uridine 5'-phosphotransferase | Uridine + dGTP -> H+ + UMP + dGDP | cytosol | 2.7.1.48, 2.7.1.213 | CP102263_1_3541 | -
dTTP:uridine 5'-phosphotransferase | Uridine + TTP -> H+ + UMP + dTDP | cytosol | 2.7.1.48, 2.7.1.213 | CP102263_1_3541 | -
dCTP:uridine 5'-phosphotransferase | Uridine + dCTP -> H+ + UMP + dCDP | cytosol | 2.7.1.48, 2.7.1.213 | CP102263_1_3541 | -
dUTP:uridine 5'-phosphotransferase | Uridine + dUTP -> H+ + UMP + dUDP | cytosol | 2.7.1.48, 2.7.1.213 | CP102263_1_3541 | -
dGTP:cytidine 5'-phosphotransferase | Cytidine + dGTP -> H+ + CMP + dGDP | cytosol | 2.7.1.48, 2.7.1.213 | CP102263_1_3541 | -
dTTP:cytidine 5'-phosphotransferase | Cytidine + TTP -> H+ + CMP + dTDP | cytosol | 2.7.1.48, 2.7.1.213 | CP102263_1_3541 | -
dCTP:cytidine 5'-phosphotransferase | Cytidine + dCTP -> H+ + CMP + dCDP | cytosol | 2.7.1.48, 2.7.1.213 | CP102263_1_3541 | -
dUTP:cytidine 5'-phosphotransferase | Cytidine + dUTP -> H+ + CMP + dUDP | cytosol | 2.7.1.48, 2.7.1.213 | CP102263_1_3541 | -
Deoxycytidine aminohydrolase | H+ + H2O + Deoxycytidine -> NH3 + Deoxyuridine | cytosol | 3.5.4.5 | - | -
5'-deoxy-5-fluorocytidine aminohydrolase | H+ + H2O + 5'-Deoxy-5-fluorocytidine -> NH3 + Doxifluridine | cytosol | 3.5.4.5 | - | -
ATP:5-fluorouridine 5'-phosphotransferase | ATP + 5-Fluorouridine -> ADP + 5-Fluorouridine monophosphate | cytosol | 2.7.1.48, 2.7.1.213 | CP102263_1_3541 | -